Mismatch repair - Brucella suis bv. 3
KEGG pathway bsz03430
Organism: Brucella suis bv. 3 (Prokaryotes > Bacteria > Alphaproteobacteria > Brucella)
Projected from a reference pathway through KEGG orthologs, so not all of it need apply to this organism.
Class: Genetic Information Processing > Replication and repair

[Genes]
mutS (DK67_50): DNA mismatch repair protein MutS [K03555]
mutL (DK67_2238): DNA mismatch repair MutL family protein [K03572]
DK67_893: hypothetical protein [K03657; EC 5.6.2.4]
xseA (DK67_2722): exodeoxyribonuclease VII, large subunit [K03601; EC 3.1.11.6]
xseB (DK67_1362): exodeoxyribonuclease VII, small subunit [K03602; EC 3.1.11.6]
recJ (DK67_1027): single-stranded-DNA-specific exonuclease RecJ [K07462; EC 3.1.-.-]
ssb4 (DK67_1184): single-stranded DNA-binding protein [K03111]
dnaE (DK67_1732): DNA polymerase III, alpha subunit [K02337; EC 2.7.7.7]
dnaN (DK67_186): DNA polymerase III, beta subunit [K02338; EC 2.7.7.7]
dnaX (DK67_156): DNA polymerase III, subunit gamma and tau [K02343; EC 2.7.7.7]
holA (DK67_311): DNA polymerase III, delta subunit [K02340; EC 2.7.7.7]
holB (DK67_1890): DNA polymerase III, delta' subunit [K02341; EC 2.7.7.7]
DK67_2616: exonuclease, DNA polymerase III, epsilon subunit family domain protein [K02342; EC 2.7.7.7]
dnaQ (DK67_295): DNA polymerase III, epsilon subunit [K02342; EC 2.7.7.7]
DK67_2956: exonuclease family protein [K02342; EC 2.7.7.7]
DK67_1605: DNA polymerase III chi subunit, HolC family protein [K02339; EC 2.7.7.7]
ligA (DK67_886): DNA ligase, NAD-dependent [K01972; EC 6.5.1.2]
